One subsystem of Path2Models BMID000000141159, a genome-scale metabolic model of Bacteroides fragilis (strain YCH46): 13 reactions and 15 genes.
The model assigns no subsystems; reactions are grouped by the KEGG pathway of their KEGG reaction, so a group may be only a fragment of its pathway. Arrows are two-way because the pipeline did not curate directions.

reaction | equation | compartment | EC | gene rule | PMID
glycerone-phosphate phosphate-lyase (methylglyoxal-forming) | methylglyoxal + phosphate <=> glycerone phosphate | intracellular | 4.2.3.3 | BF3853 | -
Propane-1,2-diol:NAD+ oxidoreductase | H(+) + NADH(2-) + (S)-lactaldehyde <=> propane-1,2-diol + NAD(+) | intracellular | 1.1.1.77 | BF0254 | -
Acetyl-CoA:carbon-dioxide ligase (ADP-forming) | H(+) + malonyl-CoA(5-) + ADP + phosphate <=> acetyl-CoA(4-) + ATP + bicarbonate | intracellular | 6.4.1.2 | BF1612 or BF3529 | -
Propanoyl-CoA:carbon-dioxide ligase (ADP-forming) | H(+) + (S)-methylmalonyl-CoA(5-) + ADP + phosphate <=> ATP + bicarbonate + propionyl-CoA(4-) | intracellular | 6.4.1.3 | BF1611 | -
propanoyl-CoA:phosphate propanoyltransferase | CoA + propanoyl phosphate <=> propionyl-CoA(4-) + phosphate | intracellular | 2.3.1.8, 2.3.1.n10 | BF0478 | -
propanoyl-CoA:formate C-propanoyltransferase | formate + propionyl-CoA(4-) <=> CoA + 2-oxobutanoate | intracellular | 2.3.1.54 | BF1339 or BF4383 | -
Propionyladenylate:CoA propionyltransferase | H(+) + AMP + propionyl-CoA(4-) <=> CoA + propanoyl-AMP(1-) | intracellular | 6.2.1.1, 6.2.1.17 | BF0528 | -
ATP:propanoate adenylyltransferase | H(+) + ATP + propionate <=> diphosphate(3-) + propanoyl-AMP(1-) | intracellular | 2.8.3.1, 6.2.1.1, 6.2.1.17 | BF0528 | -
ATP:propanoate phosphotransferase | ATP + propionate <=> propanoyl phosphate + ADP | intracellular | 2.7.2.1, 2.7.2.15 | BF0479 | -
Succinate:CoA ligase (ADP-forming) | ADP + phosphate + succinyl-CoA(5-) <=> CoA + succinate(2-) + ATP | intracellular | 6.2.1.4, 6.2.1.5 | BF2256 or BF2257 | -
Succinate:CoA ligase (GDP-forming) | H(+) + CoA + succinate(2-) + GTP <=> GDP(2-) + phosphate + succinyl-CoA(5-) | intracellular | 6.2.1.4 | BF2256 or BF2257 | -
(R)-Methylmalonyl-CoA CoA-carbonylmutase | succinyl-CoA(5-) <=> (R)-methylmalonyl-CoA(5-) | intracellular | 5.4.99.2 | BF3800 or BF3801 | -
Methylmalonyl-CoA epimerase | (R)-methylmalonyl-CoA(5-) <=> (S)-methylmalonyl-CoA(5-) | intracellular | 5.1.99.1 | BF3288 | -

Genes: BF2256, BF2257, BF3800, BF3801, BF3288, BF1611, BF3853, BF0254, BF1612, BF3529, BF0478, BF1339, BF4383, BF0528, BF0479

Subsystem: Propanoate metabolism